One subsystem of Lactobacillus plantarum strain Lp1612 (Tjmoutinho/Lactobacillus), a genome-scale metabolic model of Lactiplantibacillus plantarum: 3 reactions and 3 genes.
The model file names no subsystems; reactions are grouped by the subsystem or pathway that their identifiers have in BiGG, VMH, KEGG or MetaCyc, so a group may be only a fragment of its pathway.

1. glutamate racemase, EC 5.1.1.3
   L-Glutamate ⇌ D-Glutamate  (cytosol)
   Genes: 1590_._181_._peg_._816 or 1590_._181_._peg_._2406

2. UDP-N-acetylmuramoyl-L-alanine:D-glutamate ligase(ADP-forming), EC 6.3.2.9
   ATP + D-Glutamate + UDP-N-acetylmuramoyl-L-alanine → ADP + Phosphate + H+ + UDP-N-acetylmuramoyl-L-alanyl-D-glutamate  (cytosol)
   Genes: 1590_._181_._peg_._2391

3. UDP-N-acetylmuramate:L-alanine ligase (ADP-forming), EC 6.3.2.8
   ATP + L-Alanine + UDP-MurNAc → ADP + Phosphate + H+ + UDP-N-acetylmuramoyl-L-alanine  (cytosol)

Genes: 1590_._181_._peg_._2391, 1590_._181_._peg_._816, 1590_._181_._peg_._2406

Subsystem: D-Glutamine and D-glutamate metabolism